Model Exported from COBRA Toolbox (h-escoffier/MetabolicMediaLibrary): Fatty acid oxidation (part 5 of 8)
Organism: Homo sapiens
1146 reactions and 94 genes.

593. Acetyl Coenzyme A C-Acyltransferase (RE1533X), EC 2.3.1.16
   CoA + 3-Oxo-Cis,Cis-5,8-Tetradecadienoyl Coenzyme A ⇌ Acetyl Coenzyme A + Cis,Cis-3,6-Dodecadienoyl Coenzyme A  (peroxisome)
   Genes: ACAA1
   Evidence: PMID 10407780, 7923814, 9568246, 9920399

594. Dodecenoyl Coenzyme A Isomerase (RE1573X), EC 5.3.3.8
   Cis,Cis-3,6-Dodecadienoyl Coenzyme A ⇌ Trans,Cis-Lauro-2,6-Dienoyl Coenzyme A  (peroxisome)
   Genes: ECI2 or EHHADH
   Evidence: PMID 10407780

595. Enoyl Coenzyme A Hydratase (RE1520X), EC 4.2.1.17
   H2O + Trans,Cis-Lauro-2,6-Dienoyl Coenzyme A ⇌ (3S)-3-Hydroxydodec-Cis-6-Enoyl Coenzyme A  (peroxisome)
   Genes: EHHADH
   Evidence: PMID 10407780, 7923814, 9568246, 9920399

596. RE1527X
   NAD+ + (3S)-3-Hydroxydodec-Cis-6-Enoyl Coenzyme A ⇌ H+ + NADH + 3-Oxolaur-6-Cis-Enoyl Coenzyme A  (peroxisome)
   Genes: HSD17B4 or EHHADH

597. Acetyl Coenzyme A C-Acyltransferase (RE1534X), EC 2.3.1.16
   CoA + 3-Oxolaur-6-Cis-Enoyl Coenzyme A ⇌ Acetyl Coenzyme A + 4-Decenoyl Coenzyme A  (peroxisome)
   Genes: ACAA1
   Evidence: PMID 10407780, 7923814, 9568246, 9920399

598. Acetyl Coenzyme A C-Acyltransferase (RE2916X), EC 2.3.1.16
   CoA + 3-Oxopalmitoleoyl Coenzyme A ⇌ Acetyl Coenzyme A + Cis-Myrist-7-Enoyl Coenzyme A  (peroxisome)
   Genes: ACAA1
   Evidence: PMID 7923814, 9568246, 9920399

599. RE2914X, EC 1.3.99.3
   FAD + Cis-Myrist-7-Enoyl Coenzyme A ⇌ FADH2 + Trans,Cis-Myristo-2,7-Dienoyl Coenzyme A  (peroxisome)
   Genes: ACOX1 or ACOX3
   Evidence: PMID 1047780, 11135616, 8973539

600. Enoyl Coenzyme A Hydratase (RE2920X), EC 4.2.1.17
   H2O + Trans,Cis-Myristo-2,7-Dienoyl Coenzyme A ⇌ Cis-(3S)-Hydroxytetradec-7-Enoyl Coenzyme A  (peroxisome)
   Genes: EHHADH
   Evidence: PMID 10407780, 7923814, 9568246, 9920399

601. 3-Hydroxyacyl Coenzyme A Dehydrogenase (RE2909X), EC 1.1.1.35
   NAD+ + Cis-(3S)-Hydroxytetradec-7-Enoyl Coenzyme A ⇌ H+ + NADH + 3-Oxomyrist-7-Enoyl Coenzyme A  (peroxisome)
   Genes: HSD17B4 or EHHADH
   Evidence: PMID 11427448, 7923814, 8319713, 9920399

602. Acetyl Coenzyme A C-Acyltransferase (RE2917X), EC 2.3.1.16
   CoA + 3-Oxomyrist-7-Enoyl Coenzyme A ⇌ Acetyl Coenzyme A + Cis-Laur-5-Enoyl Coenzyme A  (peroxisome)
   Genes: ACAA1
   Evidence: PMID 7923814, 9568246, 9920399

603. RE2915X, EC 1.3.99.3
   FADH2 + Trans,Cis-Dodeca-2,5-Dienoyl Coenzyme A ⇌ FAD + Cis-Laur-5-Enoyl Coenzyme A  (peroxisome)
   Genes: ACOX1 or ACOX3
   Evidence: PMID 1047780, 11135616, 8973539

604. Acetyl Coenzyme A C-Acyltransferase (RE2988X), EC 2.3.1.16
   CoA + 3-Oxo-Dihomo-Gama-Linolenoyl Coenzyme A ⇌ Acetyl Coenzyme A + Gamma-Linolenoyl Coenzyme A  (peroxisome)
   Genes: ACAA1
   Evidence: PMID 10407780, 7775433

605. Acetyl Coenzyme A C-Acyltransferase (RE2989X), EC 2.3.1.16
   CoA + 3-Oxo-6Z,9Z,12Z-Octadecatrienoyl Coenzyme A ⇌ Acetyl Coenzyme A + 4Z,7Z,10Z-Hexadecatrienoyl Coenzyme A  (peroxisome)
   Genes: ACAA1
   Evidence: PMID 10407780, 7775433

606. Acyl Coenzyme A Oxidase (RE2994X), EC 1.3.3.6
   Oxygen + 4Z,7Z,10Z-Hexadecatrienoyl Coenzyme A → Hydrogen Peroxide + 2E,4Z,7Z,10Z-Hexadecatetraenoyl Coenzyme A  (peroxisome)
   Genes: ACOX3 or ACOX2 or ACOX1
   Evidence: PMID 10407780, 7775433

607. 2,4-Dienoyl Coenzyme A Reductase (NADPH) (RE2993X), EC 1.3.1.34
   H+ + NADPH + 2E,4Z,7Z,10Z-Hexadecatetraenoyl Coenzyme A ⇌ NADP+ + 3Z,7Z,10Z-Hexadecatrienoyl Coenzyme A  (peroxisome)
   Genes: DECR2
   Evidence: PMID 10407780, 7775433

608. Dodecenoyl Coenzyme A Isomerase (RE2992X), EC 5.3.3.8
   3Z,7Z,10Z-Hexadecatrienoyl Coenzyme A ⇌ Trans,Cis,Cis-2,7,10-Hexadecatrienoyl Coenzyme A  (peroxisome)
   Genes: ECI2 or EHHADH
   Evidence: PMID 10407780, 7775433

609. Acetyl Coenzyme A C-Acyltransferase (RE3097X), EC 2.3.1.16
   CoA + 3-Oxo-(4R,8R,12R)-Trimethyl-Tridecanoyl Coenzyme A ⇌ Acetyl Coenzyme A + (2R,6R,10R)-Trimethyl-Hendecanoyl Coenzyme A  (peroxisome)
   Genes: ACAA1
   Evidence: PMID 11060359

610. Alpha-Methylacyl Coenzyme A Racemase (RE3083X), EC 5.1.99.4
   (2S,6R,10R)-Trimethyl-Hendecanoyl Coenzyme A ⇌ (2R,6R,10R)-Trimethyl-Hendecanoyl Coenzyme A  (peroxisome)
   Genes: AMACR
   Evidence: PMID 11060359

611. Acetyl Coenzyme A C-Acyltransferase (RE3139X), EC 2.3.1.16
   CoA + 3-Oxo-All-Cis-6,9,12,15,18,21-Tetracosahexaenoyl Coenzyme A ⇌ Acetyl Coenzyme A + Docosa-4,7,10,13,16,19-All-Cis-Hexaenoyl Coenzyme A  (peroxisome)
   Genes: ACAA1
   Evidence: PMID 11734209

612. Acetyl Coenzyme A C-Acyltransferase (RE3158X), EC 2.3.1.16
   2 H+ + CoA + 3-Oxo-All-Cis-6,9,12,15,18-Tetracosapentaenoyl Coenzyme A ⇌ Acetyl Coenzyme A + Adrenoyl Coenzyme A  (peroxisome)
   Genes: ACAA1
   Evidence: PMID 11734209

613. Choloyl Coenzyme A Hydrolase (HMR_3475), EC 3.1.2.27
   Acetyl Coenzyme A + H2O → H+ + CoA + Acetate  (peroxisome)
   Genes: ACOT8
   Evidence: PMID 10092594, 16756494

614. Beta Oxidation of Long Chain Fatty Acid (FAOXC2242046x), EC 4.2.1.74
   NAD+ + CoA + Oxygen + H2O + Adrenoyl Coenzyme A → H+ + NADH + Acetyl Coenzyme A + Hydrogen Peroxide + Arachidonoyl Coenzyme A  (peroxisome)
   Genes: (HSD17B4 and ACAA1 and ACOX1) or (ACOX1 and ACAA1 and EHHADH) or (ACAA1 and ACOX1 and EHHADH) or (ACOX1 and HSD17B4 and ACAA1)

615. Palmitoyl Coenzyme A:L-Carnitine O-Palmitoyltransferase (r0443), EC 2.3.1.21
   Arachidonoyl Coenzyme A + L-Carnitine → CoA + C20:4 Carnitine  (peroxisome)
   Genes: CPT1A and CPT2
   Evidence: PMID 1735445, 1988962, 2355017, 6361812, 7892212

616. Acyl Coenzyme A Oxidase (RE2985X), EC 1.3.3.6
   Oxygen + Arachidonoyl Coenzyme A → Hydrogen Peroxide + 2-Trans-Cis,Cis,Cis,Cis-4,8,11,14-Eicosapentaenoyl Coenzyme A  (peroxisome)
   Genes: ACOX3 or ACOX2 or ACOX1
   Evidence: PMID 10407780, 7775433

617. Dodecenoyl Coenzyme A Isomerase (RE2995X), EC 5.3.3.8
   2-Trans-Cis,Cis,Cis,Cis-4,8,11,14-Eicosapentaenoyl Coenzyme A ⇌ Trans-3-Cis-5,8,11,14-Eicosapentaenoyl Coenzyme A  (peroxisome)
   Genes: ECI2 or EHHADH or ECH1
   Evidence: PMID 10407780, 7775433

618. 2,4-Dienoyl Coenzyme A Reductase (NADPH) (RE2996X), EC 1.3.1.34
   H+ + NADPH + 2-Trans-Cis,Cis,Cis,Cis-4,8,11,14-Eicosapentaenoyl Coenzyme A ⇌ NADP+ + Trans-3-Cis-8,11,14-Eicosatetraenoyl Coenzyme A  (peroxisome)
   Genes: DECR2
   Evidence: PMID 10407780, 7775433

619. Dodecenoyl Coenzyme A Isomerase (RE3002X), EC 5.3.3.8
   Trans-2-Cis,Cis,Cis-8,11,14-Eicosatetraenoyl Coenzyme A ⇌ Trans-3-Cis-8,11,14-Eicosatetraenoyl Coenzyme A  (peroxisome)
   Genes: ECI2 or EHHADH
   Evidence: PMID 10407780, 7775433

620. Peroxisomal Acyl Coenzyme A Thioesterase (PTE5x), EC 4.1.1.65
   H2O + Adrenoyl Coenzyme A → H+ + CoA + Adrenic Acid  (peroxisome)
   Genes: ACOT2
   Evidence: PMID 10944470

621. Beta Oxidation of Long Chain Fatty Acid (FAOXC183806x), EC 4.2.1.74
   5 NAD+ + 5 CoA + 2 Oxygen + 5 H2O + Gamma-Linolenoyl Coenzyme A → 5 H+ + 5 NADH + 5 Acetyl Coenzyme A + Octanoyl Coenzyme A (N-C8:0 Coenzyme A) + 2 Hydrogen Peroxide  (peroxisome)
   Genes: (HSD17B4 and ACAA1 and ACOX1) or (ACAA1 and ACOX1 and EHHADH) or (ACOX1 and HSD17B4 and ACAA1) or (ACOX1 and ACAA1 and EHHADH)

622. Octanoyl Coenzyme A:L-Carnitine O-Octanoyltransferase (r0637), EC 2.3.1.137
   Octanoyl Coenzyme A (N-C8:0 Coenzyme A) + L-Carnitine → CoA + Octanoyl Carnitine  (peroxisome)
   Genes: CROT
   Evidence: PMID 1735445, 1988962, 2355017, 6361812, 7892212

623. Fatty Acid Beta Oxidation (C8->C6), Peroxisomal (FAOXC8C6x)
   NAD+ + CoA + Octanoyl Coenzyme A (N-C8:0 Coenzyme A) + Oxygen + H2O → H+ + NADH + Acetyl Coenzyme A + Hydrogen Peroxide + Hexanoyl Coenzyme A (N-C6:0Coenzyme A)  (peroxisome)
   Genes: ACOX1 and EHHADH and HSD17B4 and ACAA1
   Evidence: PMID 11411544

624. Fatty Acid Beta Oxidation (C6->C4), Peroxisomal (FAOXC6C4x)
   NAD+ + CoA + Oxygen + H2O + Hexanoyl Coenzyme A (N-C6:0Coenzyme A) → H+ + NADH + Acetyl Coenzyme A + Hydrogen Peroxide + Butanoyl Coenzyme A  (peroxisome)
   Genes: ACOX1 and EHHADH and HSD17B4 and ACAA1
   Evidence: PMID 11356164

625. Acyl Coenzyme A Oxidase (HMR_3102), EC 1.3.3.6
   Oxygen + Butanoyl Coenzyme A → Hydrogen Peroxide + Crotonoyl Coenzyme A  (peroxisome)
   Genes: ACOX3 or ACOX1
   Evidence: PMID 13295225, 3597357

626. Acylcoa Hydrolase, Peroxisome (HXCOAx)
   H2O + Hexanoyl Coenzyme A (N-C6:0Coenzyme A) ⇌ H+ + CoA + Hexanoate (N-C6:0)  (peroxisome)

627. Acyl Coenzyme A Oxidase (HMR_3098), EC 1.3.3.6
   Oxygen + Hexanoyl Coenzyme A (N-C6:0Coenzyme A) → Hydrogen Peroxide + Trans-Hex-2-Enoyl Coenzyme A  (peroxisome)
   Genes: ACOX3 or ACOX1
   Evidence: PMID 13295225, 3597357

628. Fatty Acid Beta Oxidation (C6:1->C4:0), Peroxisomal (FAOXC61C4x)
   NAD+ + CoA + H2O + Trans-Hex-2-Enoyl Coenzyme A → H+ + NADH + Acetyl Coenzyme A + Butanoyl Coenzyme A  (peroxisome)
   Genes: EHHADH and HSD17B4 and ACAA1
   Evidence: PMID 20064629
   Note: peroxisomal beta oxidation reaction.the butyryl coA is then transported to mitochondria, where it is further oxidized.

629. Enoyl Coenzyme A Hydratase (HMR_3099), EC 4.2.1.17
   H2O + Trans-Hex-2-Enoyl Coenzyme A → 3S-Hydroxy-Hexanoyl Coenzyme A  (peroxisome)
   Genes: EHHADH
   Evidence: PMID 8012501, 8188243, 13295248

630. 3-Hydroxyacyl Coenzyme A Dehydrogenase (HMR_3100), EC 1.1.1.35, 1.1.1.211
   NAD+ + 3S-Hydroxy-Hexanoyl Coenzyme A → H+ + NADH + 3-Oxo-Hexanoyl Coenzyme A  (peroxisome)
   Genes: EHHADH or HSD17B4
   Evidence: PMID 10231530, 10329704, 1550553, 1651711, 7150615, 8188243, 8687463, 9553139, 8687463

631. Acetyl Coenzyme A C-Acyltransferase (HMR_3101), EC 2.3.1.16
   CoA + 3-Oxo-Hexanoyl Coenzyme A → Acetyl Coenzyme A + Butanoyl Coenzyme A  (peroxisome)
   Genes: ACAA1 or MYO5B
   Evidence: PMID 10806397, 1121274, 1679347, 1735445, 1979337, 2048733, 3194209, 6378901, 8241273, 1550553

632. Acyl Coenzyme A Oxidase (HMR_3094), EC 1.3.3.6
   Octanoyl Coenzyme A (N-C8:0 Coenzyme A) + Oxygen → Hydrogen Peroxide + (2E)-Octenoyl Coenzyme A  (peroxisome)
   Genes: ACOX3 or ACOX1
   Evidence: PMID 13295225, 3597357

633. Enoyl Coenzyme A Hydratase (HMR_3095), EC 4.2.1.17
   H2O + (2E)-Octenoyl Coenzyme A → 3S-Hydroxy-Octanoyl Coenzyme A  (peroxisome)
   Genes: EHHADH
   Evidence: PMID 8012501, 8188243, 13295248

634. 3-Hydroxyacyl Coenzyme A Dehydrogenase (HMR_3096), EC 1.1.1.35, 1.1.1.211
   NAD+ + 3S-Hydroxy-Octanoyl Coenzyme A → H+ + NADH + 3-Oxo-Octanoyl Coenzyme A  (peroxisome)
   Genes: EHHADH or HSD17B4
   Evidence: PMID 10231530, 10329704, 1550553, 1651711, 7150615, 8188243, 8687463, 9553139, 8687463

635. Acetyl Coenzyme A C-Acyltransferase (HMR_3097), EC 2.3.1.16
   CoA + 3-Oxo-Octanoyl Coenzyme A → Acetyl Coenzyme A + Hexanoyl Coenzyme A (N-C6:0Coenzyme A)  (peroxisome)
   Genes: ACAA1 or MYO5B
   Evidence: PMID 1121274, 1679347, 3194209, 6378901, 8241273, 1550553

636. Acyl Coenzyme A Oxidase (RE2997X), EC 1.3.3.6
   Oxygen + Gamma-Linolenoyl Coenzyme A → Hydrogen Peroxide + 2E,6Z,9Z,12Z-Octadecatetraenoyl Coenzyme A  (peroxisome)
   Genes: ACOX3 or ACOX2 or ACOX1
   Evidence: PMID 10407780, 7775433

637. Enoyl Coenzyme A Hydratase (RE2990X), EC 4.2.1.17
   H2O + 2E,6Z,9Z,12Z-Octadecatetraenoyl Coenzyme A ⇌ 3(S)-Hydroxy-6Z,9Z,12Z-Octadecatrienoyl Coenzyme A  (peroxisome)
   Genes: EHHADH
   Evidence: PMID 10407780, 7775433

638. 3-Hydroxyacyl Coenzyme A Dehydrogenase (RE2991X), EC 1.1.1.35
   NAD+ + 3(S)-Hydroxy-6Z,9Z,12Z-Octadecatrienoyl Coenzyme A ⇌ H+ + NADH + 3-Oxo-6Z,9Z,12Z-Octadecatrienoyl Coenzyme A  (peroxisome)
   Genes: HSD17B4 or EHHADH
   Evidence: PMID 10407780, 7775433

639. RE1519X, EC 1.3.99.13
   FAD + 4-Decenoyl Coenzyme A ⇌ FADH2 + 2,4-Decadienoyl Coenzyme A  (peroxisome)
   Genes: ACOX1 or ACOX3
   Evidence: PMID 10407780, 11356167, 8973539

640. Fatty Acid Beta Oxidation (C10:2->C10:1), Peroxisomal (FAOXC102C101x)
   H+ + NADPH + 2,4-Decadienoyl Coenzyme A → NADP+ + 3-Decenoyl Coenzyme A  (peroxisome)
   Genes: DECR2
   Evidence: PMID 11514237
   Note: 2,4-dienoyl coA reductase

641. Isomerization (C10:1), Peroxisomal (FAOXC101x)
   3-Decenoyl Coenzyme A → Trans-Dec-2-Enoyl Coenzyme A  (peroxisome)
   Genes: EHHADH or ECI2
   Evidence: PMID 2303409, 10419495
   Note: delta3-cis->delta 2-trans isomerase

642. (S)-Hydroxydecanoyl Coenzyme A Hydro-Lyase (r0729), EC 4.2.1.17
   H2O + Trans-Dec-2-Enoyl Coenzyme A → (S)-3-Hydroxydecanoyl Coenzyme A  (peroxisome)
   Genes: HADHA and EHHADH and ECHS1
   Evidence: PMID 8012501, 8188243

643. (S)-Hydroxydecanoyl Coenzyme A:NAD+ Oxidoreductase (r0727), EC 1.1.1.35
   NAD+ + (S)-3-Hydroxydecanoyl Coenzyme A → H+ + NADH + 3-Oxodecanoyl Coenzyme A  (peroxisome)
   Genes: HADHA and EHHADH and HADH
   Evidence: PMID 10231530, 10329704, 1550553, 1651711, 7150615, 8188243, 8687463, 9553139

644. Acetyl Coenzyme A C-Acetyltransferase (Octanoyl Coenzyme A), Peroxisomal (ACACT4p), EC 2.3.1.16
   CoA + 3-Oxodecanoyl Coenzyme A → Acetyl Coenzyme A + Octanoyl Coenzyme A (N-C8:0 Coenzyme A)  (peroxisome)
   Genes: ACAA1
   Evidence: PMID 1679347

645. Fatty Acid Beta Oxidation (C10:1->C8:0), Peroxisomal (FAOXC101C8x)
   NAD+ + CoA + H2O + Trans-Dec-2-Enoyl Coenzyme A → H+ + NADH + Acetyl Coenzyme A + Octanoyl Coenzyme A (N-C8:0 Coenzyme A)  (peroxisome)
   Genes: EHHADH and HSD17B4 and ACAA1
   Evidence: PMID 20558530
   Note: peroxisomal beta oxidation reaction.

646. 2, 4-Dienoyl Coenzyme A Reductase (NADPH) (HMR_3322), EC 1.3.1.34
   H+ + NADH + 2,4-Decadienoyl Coenzyme A → NAD+ + 3-Decenoyl Coenzyme A  (peroxisome)
   Genes: DECR1 or DECR2
   Evidence: PMID 7775433, 11356164

647. Fatty Acid Beta Oxidation (C10:1->C10:2), Peroxisomal (FAOXC101C102x)
   Oxygen + 4-Decenoyl Coenzyme A → Hydrogen Peroxide + 2,4-Decadienoyl Coenzyme A  (peroxisome)
   Genes: ACOX1
   Evidence: PMID 18536048, 17458872
   Note: peroxisomal acyl coA oxidase reaction.

648. Acyl Coenzyme A Oxidase (HMR_3321), EC 1.3.3.6
   4-Decenoyl Coenzyme A → 2 H+ + 2,4-Decadienoyl Coenzyme A  (peroxisome)
   Genes: ACOX3 or ACOX1
   Evidence: PMID 8973539, 10407780, 11356167

649. Dodecenoyl Coenzyme A Isomerase (HMR_3316), EC 5.3.3.8
   2 H+ + Oxygen + Cis,Cis-3,6-Dodecadienoyl Coenzyme A → Hydrogen Peroxide + Trans,Cis-Lauro-2,6-Dienoyl Coenzyme A  (peroxisome)
   Genes: EHHADH or ECI1 or ECI2
   Evidence: PMID 10407780

650. Beta Oxidation of Long Chain Fatty Acid (FAOXC2452253x), EC 4.2.1.74
   NAD+ + CoA + Oxygen + H2O + (9Z,12Z,15Z,18Z,21Z)-Tetracosapentaenoyl Coenzyme A → H+ + NADH + Acetyl Coenzyme A + Hydrogen Peroxide + Docosa-7,10,13,16,19-All-Cis-Pentaenoyl Coenzyme A  (peroxisome)
   Genes: (HSD17B4 and ACAA1 and ACOX1) or (ACAA1 and ACOX1 and EHHADH) or (ACOX1 and ACAA1 and EHHADH) or (ACOX1 and HSD17B4 and ACAA1)

651. Beta Oxidation of Long Chain Fatty Acid (FAOXC2452256x), EC 4.2.1.74
   NAD+ + CoA + Oxygen + H2O + Tetracosa-6,9,12,15,18-All-Cis-Pentaenoyl Coenzyme A → H+ + NADH + Acetyl Coenzyme A + Hydrogen Peroxide + (4Z,7Z,10Z,13Z,16Z)-Docosapentaenoyl Coenzyme A  (peroxisome)
   Genes: (HSD17B4 and ACAA1 and ACOX1) or (ACOX1 and HSD17B4 and ACAA1) or (ACAA1 and ACOX1 and EHHADH) or (ACOX1 and ACAA1 and EHHADH)

652. Beta Oxidation of Long Chain Fatty Acid (FAOXC2251836x), EC 4.2.1.74
   2 NAD+ + 2 CoA + 2 H2O + (4Z,7Z,10Z,13Z,16Z)-Docosapentaenoyl Coenzyme A → 2 H+ + 2 NADH + 2 Acetyl Coenzyme A + Gamma-Linolenoyl Coenzyme A  (peroxisome)
   Genes: (HSD17B4 and ACAA1 and ACOX1) or (ACOX1 and ACAA1 and EHHADH) or (ACOX1 and HSD17B4 and ACAA1) or (ACAA1 and ACOX1 and EHHADH)

653. Beta Oxidation of Long Chain Fatty Acid (FAOXC2252053x), EC 4.2.1.74
   NAD+ + CoA + Oxygen + H2O + (4Z,7Z,10Z,13Z,16Z)-Docosapentaenoyl Coenzyme A → H+ + NADH + Acetyl Coenzyme A + Hydrogen Peroxide + Eicosa-5,8,11,14,17-All-Cis-Pentaenoyl Coenzyme A  (peroxisome)
   Genes: (ACOX1 and HSD17B4 and ACAA1) or (ACAA1 and ACOX1 and EHHADH) or (ACOX1 and ACAA1 and EHHADH) or (HSD17B4 and ACAA1 and ACOX1)

654. Beta Oxidation of Long Chain Fatty Acid (FAOXC2051843x), EC 4.2.1.74
   NAD+ + CoA + H2O + Eicosa-5,8,11,14,17-All-Cis-Pentaenoyl Coenzyme A → H+ + NADH + Acetyl Coenzyme A + Stearidonoyl Coenzyme A  (peroxisome)
   Genes: (ACAA1 and ACOX1 and EHHADH) or (ACOX1 and HSD17B4 and ACAA1) or (ACOX1 and ACAA1 and EHHADH) or (HSD17B4 and ACAA1 and ACOX1)

655. Beta Oxidation of Long Chain Fatty Acid (FAOXC18480x), EC 4.2.1.74
   5 NAD+ + 5 CoA + Oxygen + 5 H2O + Stearidonoyl Coenzyme A → 5 H+ + 5 NADH + 5 Acetyl Coenzyme A + Octanoyl Coenzyme A (N-C8:0 Coenzyme A) + Hydrogen Peroxide  (peroxisome)
   Genes: (ACOX1 and HSD17B4 and ACAA1) or (ACAA1 and ACOX1 and EHHADH) or (ACOX1 and ACAA1 and EHHADH) or (HSD17B4 and ACAA1 and ACOX1)

656. Fatty Acid Beta Oxidation (C18:4->C16:4), Peroxisomal (FAOXC184C164x)
   NAD+ + CoA + Oxygen + H2O + Stearidonoyl Coenzyme A → H+ + NADH + Acetyl Coenzyme A + Hydrogen Peroxide + 4,7,10,13-Hexadecatetraenoyl Coenzyme A  (peroxisome)
   Genes: ACOX1 and EHHADH and HSD17B4 and ACAA1
   Evidence: PMID 20558530
   Note: peroxisoaml beta oxidation

657. Fatty Acid Beta Oxidation (C16:4->C16:5), Peroxisomal (FAOXC164C165x)
   Oxygen + 4,7,10,13-Hexadecatetraenoyl Coenzyme A → Hydrogen Peroxide + 2,4,7,10,13-Hexadecapentaenoyl Coenzyme A  (peroxisome)
   Genes: ACOX1
   Evidence: PMID 18536048, 17458872
   Note: peroxisomal acyl coA oxidase reaction.

658. Fatty Acid Beta Oxidation (C16:5->C16:4), Peroxisomal (FAOXC165C164x)
   H+ + NADPH + 2,4,7,10,13-Hexadecapentaenoyl Coenzyme A → NADP+ + 3,7,10,13-Hexadecatetraenoyl Coenzyme A  (peroxisome)
   Genes: DECR2
   Evidence: PMID 11514237
   Note: delta-2,4-dienoyl coA reductase reaction

659. Isomerization (C16:4), Peroxisomal (FAOXC164x)
   3,7,10,13-Hexadecatetraenoyl Coenzyme A → 2,7,10,13-Hexadecatetraenoyl Coenzyme A  (peroxisome)
   Genes: EHHADH or ECI2
   Evidence: PMID 2303409, 10419495
   Note: delta3-cis- delta2-trans isomerase

660. Fatty Acid Beta Oxidation (C16:4->C14:3), Peroxisomal (FAOXC164C143x)
   NAD+ + CoA + H2O + 2,7,10,13-Hexadecatetraenoyl Coenzyme A → H+ + NADH + Acetyl Coenzyme A + 5,8,11-Tetradecatrienoyl Coenzyme A  (peroxisome)
   Genes: EHHADH and HSD17B4 and ACAA1
   Evidence: PMID 7876265, 20558530
   Note: beta oxidation

661. Fatty Acid Beta Oxidation (C14:3->C12:3), Peroxisomal (FAOXC143C123x)
   NAD+ + CoA + Oxygen + H2O + 5,8,11-Tetradecatrienoyl Coenzyme A → H+ + NADH + Acetyl Coenzyme A + Hydrogen Peroxide + 3,6,9-Dodecatrienoyl Coenzyme A  (peroxisome)
   Genes: ACOX1 and EHHADH and HSD17B4 and ACAA1
   Evidence: PMID 20558530
   Note: peroxisomal beta oxidation reaction.

662. Isomerization (C12:3), Peroxisomal (FAOXC123x)
   3,6,9-Dodecatrienoyl Coenzyme A → 2,6,9-Dodecatrienoyl Coenzyme A  (peroxisome)
   Genes: EHHADH or ECI2
   Evidence: PMID 2303409, 10419495
   Note: delta-3-cis-delta2-trans isomerase

663. Fatty Acid Beta Oxidation (C12:3->C10:2), Peroxisomal (FAOXC123C102x)
   NAD+ + CoA + H2O + 2,6,9-Dodecatrienoyl Coenzyme A → H+ + NADH + Acetyl Coenzyme A + 4,7-Decadienoyl Coenzyme A  (peroxisome)
   Genes: EHHADH and HSD17B4 and ACAA1
   Evidence: PMID 20558530, 20064629
   Note: beta oxidation

664. Fatty Acid Beta Oxidation (C10:2->C10:3), Peroxisomal (FAOXC102C103x)
   Oxygen + 4,7-Decadienoyl Coenzyme A → Hydrogen Peroxide + 2,4,7-Decatrienoyl Coenzyme A  (peroxisome)
   Genes: ACOX1
   Evidence: PMID 18536048, 17458872
   Note: peroxisomal acyl coA oxidase reaction.

665. Fatty Acid Beta Oxidation (C10:3->C10:2), Peroxisomal (FAOXC103C102x)
   H+ + NADPH + 2,4,7-Decatrienoyl Coenzyme A → NADP+ + 3,7-Decadienoyl Coenzyme A  (peroxisome)
   Genes: DECR2
   Evidence: PMID 11514237
   Note: 2,4-dienoyl coA reductase

666. Isomerization (C10:2), Peroxisomal (FAOXC102x)
   3,7-Decadienoyl Coenzyme A → 2,7-Decadienoyl Coenzyme A  (peroxisome)
   Genes: EHHADH or ECI2
   Evidence: PMID 2303409, 10419495
   Note: delta3-cis->delta 2-trans isomerase

667. Fatty Acid Beta Oxidation (C10:2->C8:1), Peroxisomal (FAOXC102C81x)
   NAD+ + CoA + H2O + 2,7-Decadienoyl Coenzyme A → H+ + NADH + Acetyl Coenzyme A + 5-Octenoyl Coenzyme A  (peroxisome)
   Genes: EHHADH and HSD17B4 and ACAA1
   Evidence: PMID 20558530
   Note: peroxisomal beta oxidation reaction.

668. Fatty Acid Beta Oxidation (C8:1->C6:1), Peroxisomal (FAOXC81C61x)
   NAD+ + CoA + Oxygen + H2O + 5-Octenoyl Coenzyme A → H+ + NADH + Acetyl Coenzyme A + Hydrogen Peroxide + 3-Hexenoyl Coenzyme A  (peroxisome)
   Genes: ACOX1 and EHHADH and HSD17B4 and ACAA1
   Evidence: PMID 20558530
   Note: peroxisomal beta oxidation reaction.

669. Isomerization (C6:1), Peroxisomal (FAOXC61x)
   3-Hexenoyl Coenzyme A → Trans-Hex-2-Enoyl Coenzyme A  (peroxisome)
   Genes: EHHADH or ECI2
   Evidence: PMID 2303409, 10419495
   Note: delta3-cis->delta 2-trans isomerase

670. Fatty Acid Beta Oxidation (C22:5->C22:6), Peroxisomal (FAOXC225C226x)
   Oxygen + (4Z,7Z,10Z,13Z,16Z)-Docosapentaenoyl Coenzyme A → Hydrogen Peroxide + 2,4,7,10,13,16-Docosahexenoyl Coenzyme A  (peroxisome)
   Genes: ACOX1
   Evidence: PMID 18536048, 17458872
   Note: peroxisomal acyl coA oxidase reaction.

671. Fatty Acid Beta Oxidation (C22:6->C22:5), Peroxisomal (FAOXC226C225x)
   H+ + NADPH + 2,4,7,10,13,16-Docosahexenoyl Coenzyme A → NADP+ + 3,7,10,13,16-Docosapentenoyl Coenzyme A  (peroxisome)
   Genes: DECR2
   Evidence: PMID 11514237
   Note: 2,4-dienoyl coA reductase

672. Isomerization (C22:5), Peroxisomal (FAOXC225x)
   3,7,10,13,16-Docosapentenoyl Coenzyme A → 2,7,10,13,16-Docosapentenoyl Coenzyme A  (peroxisome)
   Genes: EHHADH or ECI2
   Evidence: PMID 2303409, 10419495
   Note: delta3-cis->delta 2-trans isomerase

673. Fatty Acid Beta Oxidation (C22:5->C20:4), Peroxisomal (FAOXC225C204x)
   NAD+ + CoA + H2O + 2,7,10,13,16-Docosapentenoyl Coenzyme A → H+ + NADH + Acetyl Coenzyme A + 5,8,11,14-Eicosatetraenoyl Coenzyme A  (peroxisome)
   Genes: EHHADH and HSD17B4 and ACAA1
   Evidence: PMID 20064629
   Note: peroxisomal beta oxidation

674. Fatty Acid Beta Oxidation (C20:4->C20:5), Peroxisomal (FAOXC204C205x)
   Oxygen + 5,8,11,14-Eicosatetraenoyl Coenzyme A → Hydrogen Peroxide + 2,5,8,11,14-Eicosapentaenoyl Coenzyme A  (peroxisome)
   Genes: ACOX1
   Evidence: PMID 18536048, 17458872
   Note: peroxisomal acyl coA oxidase reaction.

675. Fatty Acid Beta Oxidation (C20:5->C18:4), Peroxisomal (FAOXC205C184x)
   NAD+ + CoA + H2O + 2,5,8,11,14-Eicosapentaenoyl Coenzyme A → H+ + NADH + Acetyl Coenzyme A + 3,6,9,12-Octadecatetraenoyl Coenzyme A  (peroxisome)
   Genes: EHHADH and HSD17B4 and ACAA1
   Evidence: PMID 20064629
   Note: peroxisomal beta oxidation reaction

676. Isomerization (C18:4), Peroxisomal (FAOXC184x)
   3,6,9,12-Octadecatetraenoyl Coenzyme A → 2,6,9,12-Octadecatetraenoyl Coenzyme A  (peroxisome)
   Genes: EHHADH or ECI2
   Evidence: PMID 2303409, 10419495
   Note: delta3-cis->delta 2-trans isomerase

677. Fatty Acid Beta Oxidation (C18:4->C16:3), Peroxisomal (FAOXC184C163x)
   NAD+ + CoA + H2O + 2,6,9,12-Octadecatetraenoyl Coenzyme A → H+ + NADH + Acetyl Coenzyme A + 4,7,10-Hexadecatrienoyl Coenzyme A  (peroxisome)
   Genes: EHHADH and HSD17B4 and ACAA1
   Evidence: PMID 20064629
   Note: peroxisomal beta oxidation reaction

678. Fatty Acid Beta Oxidation (C16:3->C16:4), Peroxisomal (FAOXC163C164x)
   Oxygen + 4,7,10-Hexadecatrienoyl Coenzyme A → Hydrogen Peroxide + 2,4,7,10-Hexadecatetraenoyl Coenzyme A  (peroxisome)
   Genes: ACOX1
   Evidence: PMID 18536048, 17458872
   Note: peroxisomal acyl coA oxidase reaction.

679. Fatty Acid Beta Oxidation (C16:4->C16:3), Peroxisomal (FAOXC164C163x)
   H+ + NADPH + 2,4,7,10-Hexadecatetraenoyl Coenzyme A → NADP+ + 3,7,10-Hexadecatrienoyl Coenzyme A  (peroxisome)
   Genes: DECR2
   Evidence: PMID 11514237
   Note: 2,4-dienoyl coA reductase

680. Isomerization (C16:3), Peroxisomal (FAOXC163x)
   3,7,10-Hexadecatrienoyl Coenzyme A → 2,7,10-Hexadecatrienoyl Coenzyme A  (peroxisome)
   Genes: EHHADH or ECI2
   Evidence: PMID 2303409, 10419495
   Note: delta3-cis->delta 2-trans isomerase

681. Fatty Acid Beta Oxidation (C16:3->C14:2), Peroxisomal (FAOXC163C142x)
   NAD+ + CoA + H2O + 2,7,10-Hexadecatrienoyl Coenzyme A → H+ + NADH + Acetyl Coenzyme A + 5,8-Tetradecadienoyl Coenzyme A  (peroxisome)
   Genes: EHHADH and HSD17B4 and ACAA1
   Evidence: PMID 20558530
   Note: peroxisomal beta oxidation reaction

682. Fatty Acid Beta Oxidation (C14:2->C12:2), Peroxisomal (FAOXC142C122x)
   NAD+ + CoA + Oxygen + H2O + 5,8-Tetradecadienoyl Coenzyme A → H+ + NADH + Acetyl Coenzyme A + Hydrogen Peroxide + 3,6-Dodecadienoyl Coenzyme A  (peroxisome)
   Genes: ACOX1 and EHHADH and HSD17B4 and ACAA1
   Evidence: PMID 20558530
   Note: peroxisomal beta oxidation reaction

683. Isomerization (C12:2), Peroxisomal (FAOXC122x)
   3,6-Dodecadienoyl Coenzyme A → 2,6-Dodecadienoyl Coenzyme A  (peroxisome)
   Genes: EHHADH or ECI2
   Evidence: PMID 2303409, 10419495
   Note: delta3-cis->delta 2-trans isomerase

684. Fatty Acid Beta Oxidation (C12:2->C10:1), Peroxisomal (FOAXC122C101x)
   NAD+ + CoA + H2O + 2,6-Dodecadienoyl Coenzyme A → H+ + NADH + Acetyl Coenzyme A + 4-Decenoyl Coenzyme A  (peroxisome)
   Genes: EHHADH and HSD17B4 and ACAA1
   Evidence: PMID 20558530
   Note: peroxisomal beta oxidation

685. Beta Oxidation of Long Chain Fatty Acid (FAOXC246226x), EC 4.2.1.74
   NAD+ + CoA + Oxygen + H2O + Tetracosa-6,9,12,15,18,21-All-Cis-Hexaenoyl Coenzyme A → H+ + NADH + Acetyl Coenzyme A + Hydrogen Peroxide + Cervonyl Coenzyme A  (peroxisome)
   Genes: (HSD17B4 and ACAA1 and ACOX1) or (ACOX1 and HSD17B4 and ACAA1) or (ACAA1 and ACOX1 and EHHADH) or (ACOX1 and ACAA1 and EHHADH)

686. Beta Oxidation of Long Chain Fatty Acid (FAOXC226205x), EC 4.2.1.74
   NAD+ + CoA + H2O + Cervonyl Coenzyme A → H+ + NADH + Acetyl Coenzyme A + Eicosa-5,8,11,14,17-All-Cis-Pentaenoyl Coenzyme A  (peroxisome)
   Genes: (HSD17B4 and ACAA1 and ACOX1) or (ACOX1 and HSD17B4 and ACAA1) or (ACAA1 and ACOX1 and EHHADH) or (ACOX1 and ACAA1 and EHHADH)

687. Beta Oxidation of Long Chain Fatty Acid (FAOXC260240x), EC 4.2.1.74
   NAD+ + CoA + Oxygen + H2O + Hexacosanoyl Coenzyme A → H+ + NADH + Acetyl Coenzyme A + Tetracosanoyl Coenzyme A + Hydrogen Peroxide  (peroxisome)
   Genes: (HSD17B4 and ACAA1 and ACOX1) or (ACOX1 and ACAA1 and EHHADH) or (ACOX1 and HSD17B4 and ACAA1) or (ACAA1 and ACOX1 and EHHADH)

688. Beta Oxidation of Long Chain Fatty Acid (FAOXC240200x), EC 4.2.1.74
   2 NAD+ + 2 CoA + Tetracosanoyl Coenzyme A + 2 Oxygen + 2 H2O → 2 H+ + 2 NADH + 2 Acetyl Coenzyme A + 2 Hydrogen Peroxide + Arachidoyl Coenzyme A  (peroxisome)
   Genes: (ACOX1 and HSD17B4 and ACAA1) or (ACAA1 and ACOX1 and EHHADH) or (ACOX1 and ACAA1 and EHHADH) or (HSD17B4 and ACAA1 and ACOX1)

689. Beta Oxidation of Long Chain Fatty Acid (FAOXC200180x), EC 4.2.1.74
   NAD+ + CoA + Oxygen + H2O + Arachidoyl Coenzyme A → H+ + NADH + Acetyl Coenzyme A + Hydrogen Peroxide + Stearoyl Coenzyme A (N-C18:0 Coenzyme A)  (peroxisome)
   Genes: (HSD17B4 and ACAA1 and ACOX1) or (ACOX1 and ACAA1 and EHHADH) or (ACOX1 and HSD17B4 and ACAA1) or (ACAA1 and ACOX1 and EHHADH)

690. Beta Oxidation of Long Chain Fatty Acid (FAOXC180x), EC 2.3.1.16
   NAD+ + CoA + Oxygen + H2O + Stearoyl Coenzyme A (N-C18:0 Coenzyme A) → H+ + NADH + Acetyl Coenzyme A + Palmitoyl Coenzyme A (N-C16:0 Coenzyme A) + Hydrogen Peroxide  (peroxisome)
   Genes: (ACOX1 and HSD17B4 and ACAA1) or (ACOX1 and ACAA1 and EHHADH) or (ACAA1 and ACOX1 and EHHADH) or (HSD17B4 and ACAA1 and ACOX1)
   Note: - in peroxisome, no fad, 1ste set of beta-ox is by acyl-coa oxidase (passes electrons directly to o2 -> h2o2) NJ

691. Acyl Coenzyme A Oxidase (Hexadecanoyl Coenzyme A), Peroxisomal (ACOAO7p), EC 1.3.3.6
   Palmitoyl Coenzyme A (N-C16:0 Coenzyme A) + Oxygen → Hydrogen Peroxide + Trans-Hexadec-2-Enoyl Coenzyme A  (peroxisome)
   Genes: ACOX1 or ACOX1
   Evidence: PMID 7876265, 8159712

692. (S)-3-Hydroxyhexadecanoyl Coenzyme A Hydro-Lyase (r0717), EC 4.2.1.17
   Trans-Hexadec-2-Enoyl Coenzyme A + H2O → 3S-Hydroxyhexadecanoyl Coenzyme A  (peroxisome)
   Genes: HADHA and EHHADH and ECHS1
   Evidence: PMID 8012501, 8188243

693. (S)-3-Hydroxyhexadecanoyl Coenzyme A:NAD+ Oxidoreductase (r0715), EC 1.1.1.35
   NAD+ + 3S-Hydroxyhexadecanoyl Coenzyme A → H+ + NADH + 3-Oxopalmitoyl Coenzyme A  (peroxisome)
   Genes: HADHA and EHHADH and HADH
   Evidence: PMID 10231530, 10329704, 1550553, 1651711, 7150615, 8188243, 8687463, 9553139

694. Acetyl Coenzyme A Acyltransferase (Tetradecanoyl Coenzyme A), Peroxisomal (ACACT7p), EC 2.3.1.16
   CoA + 3-Oxopalmitoyl Coenzyme A → Acetyl Coenzyme A + Myristoyl Coenzyme A  (peroxisome)
   Genes: ACAA1
   Evidence: PMID 1679347

695. Acyl-CoA Oxidase (r1444), EC 3.5.4.15
   Myristoyl Coenzyme A + Oxygen → Hydrogen Peroxide + (2E)-Tetradecenoyl Coenzyme A  (peroxisome)
   Genes: ACOX3 or ACOX1
   Evidence: PMID 17603022, 6240978, 7876265

696. (S)-3-Hydroxytetradecanoyl Coenzyme A Hydro-Lyase (r0721), EC 4.2.1.17
   H2O + (2E)-Tetradecenoyl Coenzyme A → (S)-3-Hydroxytetradecanoyl Coenzyme A  (peroxisome)
   Genes: HADHA and EHHADH and ECHS1
   Evidence: PMID 8012501, 8188243

697. (S)-3-Hydroxytetradecanoyl Coenzyme A:NAD+ Oxidoreductase (r0719), EC 1.1.1.35
   NAD+ + (S)-3-Hydroxytetradecanoyl Coenzyme A → H+ + NADH + 3-Oxotetradecanoyl Coenzyme A  (peroxisome)
   Genes: HADHA and EHHADH and HADH
   Evidence: PMID 10231530, 10329704, 1550553, 1651711, 7150615, 8188243, 8687463, 9553139

698. Acetyl Coenzyme A C-Acetyltransferase (Dodecanoyl), Peroxisomal (ACACT6p), EC 2.3.1.16
   CoA + 3-Oxotetradecanoyl Coenzyme A → Acetyl Coenzyme A + Lauroyl Coenzyme A  (peroxisome)
   Genes: ACAA1
   Evidence: PMID 1679347

699. Acyl-CoA Oxidase (r1443), EC 3.5.4.15
   Lauroyl Coenzyme A + Oxygen → Hydrogen Peroxide + Trans-Dodec-2-Enoyl Coenzyme A  (peroxisome)
   Genes: ACOX3 or ACOX1
   Evidence: PMID 17603022, 6240978, 7876265

700. (S)-3-Hydroxydodecanoyl Coenzyme A Hydro-Lyase (r0661), EC 4.2.1.17
   H2O + Trans-Dodec-2-Enoyl Coenzyme A → (S)-3-Hydroxydodecanoyl Coenzyme A  (peroxisome)
   Genes: HADHA and EHHADH and ECHS1
   Evidence: PMID 8012501, 8188243

701. (S)-3-Hydroxydodecanoyl Coenzyme A:NAD+ Oxidoreductase (r0723), EC 1.1.1.35
   NAD+ + (S)-3-Hydroxydodecanoyl Coenzyme A → H+ + NADH + 3-Oxododecanoyl Coenzyme A  (peroxisome)
   Genes: HADHA and EHHADH and HADH
   Evidence: PMID 10231530, 10329704, 1550553, 1651711, 7150615, 8188243, 8687463, 9553139

702. Acetyl Coenzyme A C-Acyltransferase (Decanoyl Coenzyme A), Peroxisomal (ACACT5p), EC 2.3.1.16
   CoA + 3-Oxododecanoyl Coenzyme A → Acetyl Coenzyme A + Decanoyl Coenzyme A (N-C10:0 Coenzyme A)  (peroxisome)
   Genes: ACAA1
   Evidence: PMID 1679347

703. Acyl-CoA Oxidase (r1445), EC 2.4.1.25
   Decanoyl Coenzyme A (N-C10:0 Coenzyme A) + Oxygen → Hydrogen Peroxide + Trans-Dec-2-Enoyl Coenzyme A  (peroxisome)
   Genes: ACOX3 or ACOX1
   Evidence: PMID 17603022, 6240978, 7876265

704. Fatty Acid Beta Oxidation (C10->C8), Peroxisomal (FAOXC10C8x)
   NAD+ + CoA + Decanoyl Coenzyme A (N-C10:0 Coenzyme A) + Oxygen + H2O → H+ + NADH + Acetyl Coenzyme A + Octanoyl Coenzyme A (N-C8:0 Coenzyme A) + Hydrogen Peroxide  (peroxisome)
   Genes: ACOX1 and EHHADH and HSD17B4 and ACAA1
   Evidence: PMID 11411544
   Note: CPT1,CACT and CPT2 in mitochondria then tranports it to mitochondrial matrix where it is further oxidized.

705. Fatty Acid Beta Xoidation (C12:1->C10), Peroxisomal (FAOXC121C10x)
   NAD+ + CoA + H2O + Trans-Dodec-2-Enoyl Coenzyme A → H+ + NADH + Acetyl Coenzyme A + Decanoyl Coenzyme A (N-C10:0 Coenzyme A)  (peroxisome)
   Genes: EHHADH and HSD17B4 and ACAA1
   Evidence: PMID 10709653, 11296696, 11330072, 16766224

706. Dodecenoyl Coenzyme A Isomerase (HMR_3375), EC 5.3.3.8
   Trans-Dodec-2-Enoyl Coenzyme A ⇌ Cis-Laur-5-Enoyl Coenzyme A  (peroxisome)
   Genes: EHHADH or ECI1 or ECI2

707. Fatty Acid Beta Oxidation (C12->C10), Peroxisomal (FAOXC12C10x)
   NAD+ + CoA + Lauroyl Coenzyme A + Oxygen + H2O → H+ + NADH + Acetyl Coenzyme A + Decanoyl Coenzyme A (N-C10:0 Coenzyme A) + Hydrogen Peroxide  (peroxisome)
   Genes: ACOX1 and EHHADH and HSD17B4 and ACAA1
   Evidence: PMID 11411544
   Note: after this stage,the activated fatty acid is transported to mitochondria,carnitine helps in the export.

708. Fatty Acid Beta Oxidation (C14->C12), Peroxisomal (FAOXC14C12x)
   NAD+ + CoA + Myristoyl Coenzyme A + Oxygen + H2O → H+ + NADH + Acetyl Coenzyme A + Lauroyl Coenzyme A + Hydrogen Peroxide  (peroxisome)
   Genes: ACOX1 and EHHADH and HSD17B4 and ACAA1
   Evidence: PMID 11411544
   Note: the peroxosomal enzymes i.e acyl coA oxidases are specific for C6 or C4 acyl coA.

709. Beta Oxidation of Long Chain Fatty Acid (FAOXC16080x), EC 4.2.1.74
   4 NAD+ + 4 CoA + Palmitoyl Coenzyme A (N-C16:0 Coenzyme A) + 4 Oxygen + 4 H2O → 4 H+ + 4 NADH + 4 Acetyl Coenzyme A + Octanoyl Coenzyme A (N-C8:0 Coenzyme A) + 4 Hydrogen Peroxide  (peroxisome)
   Genes: (ACOX1 and HSD17B4 and ACAA1) or (ACOX1 and ACAA1 and EHHADH) or (ACAA1 and ACOX1 and EHHADH) or (HSD17B4 and ACAA1 and ACOX1)

710. Peroxisomal Acyl Coenzyme A Thioesterase (PTE2x), EC 3.1.2.2, 3.1.2.22
   Palmitoyl Coenzyme A (N-C16:0 Coenzyme A) + H2O → H+ + CoA + Hexadecanoate (N-C16:0)  (peroxisome)
   Genes: ACOT2 or ACOT8 or ACOT8 or ACOT8 or ACOT4
   Evidence: PMID 10092594

711. Palmitoyl Coenzyme A:L-Carnitine O-Palmitoyltransferase (r0437), EC 2.3.1.21
   Palmitoyl Coenzyme A (N-C16:0 Coenzyme A) + L-Carnitine ⇌ CoA + L-Palmitoylcarnitine  (peroxisome)
   Genes: CPT1A and CPT2
   Evidence: PMID 1735445, 1988962, 2355017, 6361812, 7892212

712. Fatty Acid Beta Oxidation (C16->C14), Peroxisomal (FAOXC16C14x)
   NAD+ + CoA + Palmitoyl Coenzyme A (N-C16:0 Coenzyme A) + Oxygen + H2O → H+ + NADH + Acetyl Coenzyme A + Myristoyl Coenzyme A + Hydrogen Peroxide  (peroxisome)
   Genes: ACOX1 and EHHADH and HSD17B4 and ACAA1
   Evidence: PMID 11411544, 7876265
   Note: sequential beta oxidation of palmitoyl coA upto the stage of either hexanoyl coA or butanoyl coA.

713. Acyl Coenzyme A Oxidase (HMR_3074), EC 1.3.3.6
   Oxygen + Stearoyl Coenzyme A (N-C18:0 Coenzyme A) → Hydrogen Peroxide + (2E)-Octadecenoyl Coenzyme A  (peroxisome)
   Genes: ACOX3 or ACOX1

714. Enoyl Coenzyme A Hydratase (HMR_3075), EC 4.2.1.17
   H2O + (2E)-Octadecenoyl Coenzyme A → 3-Hydroxyoctadecanoyl Coenzyme A  (peroxisome)
   Genes: EHHADH

715. 3-Hydroxyacyl Coenzyme A Dehydrogenase (HMR_3076), EC 1.1.1.35, 1.1.1.211
   NAD+ + 3-Hydroxyoctadecanoyl Coenzyme A → H+ + NADH + 3-Oxooctadecanoyl Coenzyme A  (peroxisome)
   Genes: EHHADH or HSD17B4

716. Acetyl Coenzyme A Acyltransferase (Hexadecanoyl Coenzyme A), Peroxisomal (ACACT8p), EC 2.3.1.16
   CoA + 3-Oxooctadecanoyl Coenzyme A → Acetyl Coenzyme A + Palmitoyl Coenzyme A (N-C16:0 Coenzyme A)  (peroxisome)
   Genes: ACAA1
   Evidence: PMID 1679347

717. Acyl Coenzyme A Oxidase (HMR_3070), EC 1.3.3.6
   Oxygen + Arachidoyl Coenzyme A → Hydrogen Peroxide + (2E)-Eicosenoyl Coenzyme A  (peroxisome)
   Genes: ACOX3 or ACOX1

718. Enoyl Coenzyme A Hydratase (HMR_3071), EC 4.2.1.17
   H2O + (2E)-Eicosenoyl Coenzyme A → 3-Hydroxyeicosanoyl Coenzyme A  (peroxisome)
   Genes: EHHADH

719. 3-Hydroxyacyl Coenzyme A Dehydrogenase (HMR_3072), EC 1.1.1.35, 1.1.1.211
   NAD+ + 3-Hydroxyeicosanoyl Coenzyme A → H+ + NADH + 3-Oxoeicosanoyl Coenzyme A  (peroxisome)
   Genes: EHHADH or HSD17B4

720. Acetyl Coenzyme A C-Acyltransferase (HMR_3073), EC 2.3.1.16
   CoA + 3-Oxoeicosanoyl Coenzyme A → Acetyl Coenzyme A + Stearoyl Coenzyme A (N-C18:0 Coenzyme A)  (peroxisome)
   Genes: ACAA1 or MYO5B

721. Fatty Acid Beta Oxidation (C24->C22), Peroxisomal (FAOXC24C22x)
   NAD+ + CoA + Tetracosanoyl Coenzyme A + Oxygen + H2O → H+ + NADH + Acetyl Coenzyme A + Hydrogen Peroxide + Docosanoyl Coenzyme A  (peroxisome)
   Genes: ACOX1 and EHHADH and HSD17B4 and ACAA1
   Note: one cycle of beta oxidation.this occurs in peroxisomes.the peroxisomal multifunctional enzyme acts as a catalyst for the formation of ketoacyl intermediates.

722. Fatty Acid Beta Oxidation (C22->C20), Peroxisomal (FAOXC22C20x)
   NAD+ + CoA + Oxygen + H2O + Docosanoyl Coenzyme A → H+ + NADH + Acetyl Coenzyme A + Hydrogen Peroxide + Arachidoyl Coenzyme A  (peroxisome)
   Genes: ACOX1 and EHHADH and HSD17B4 and ACAA1
   Evidence: PMID 11124748
   Note: one cycle of peroxisomal beta oxidation

723. Acyl Coenzyme A Oxidase (HMR_3066), EC 1.3.3.6
   Oxygen + Docosanoyl Coenzyme A → Hydrogen Peroxide + (2E)-Docosenoyl Coenzyme A  (peroxisome)
   Genes: ACOX3 or ACOX1

724. Enoyl Coenzyme A Hydratase (HMR_3067), EC 4.2.1.17
   H2O + (2E)-Docosenoyl Coenzyme A → 3-Hydroxydocosanoyl Coenzyme A  (peroxisome)
   Genes: EHHADH

725. 3-Hydroxyacyl Coenzyme A Dehydrogenase (HMR_3068), EC 1.1.1.35, 1.1.1.211
   NAD+ + 3-Hydroxydocosanoyl Coenzyme A → H+ + NADH + 3-Oxodocosanoyl Coenzyme A  (peroxisome)
   Genes: EHHADH or HSD17B4

726. Acetyl Coenzyme A C-Acyltransferase (HMR_3069), EC 2.3.1.16
   CoA + 3-Oxodocosanoyl Coenzyme A → Acetyl Coenzyme A + Arachidoyl Coenzyme A  (peroxisome)
   Genes: ACAA1 or MYO5B

727. Acyl Coenzyme A Oxidase (HMR_3062), EC 1.3.3.6
   Tetracosanoyl Coenzyme A + Oxygen → Hydrogen Peroxide + (2E)-Tetracosenoyl Coenzyme A  (peroxisome)
   Genes: ACOX3 or ACOX1